Cysteine and methionine metabolism in Klebsiella pneumoniae subsp. pneumoniae 1084
Subsystem of Path2Models BMID000000142141, a genome-scale metabolic model of Klebsiella pneumoniae subsp. pneumoniae 1084. It holds 37 reactions and 40 genes.
The model assigns no subsystems; reactions are grouped by the KEGG pathway of their KEGG reaction, so a group may be only a fragment of its pathway. Arrows are two-way because the pipeline did not curate directions.

1. L-serine hydro-lyase (adding homocysteine; L-cystathionine-forming) (MNXR1363_i), EC 4.2.1.22
   H2O + L-cystathionine dizwitterion ⇌ homocysteine zwitterion + L-serine  (intracellular)
   Genes: A79E_0713
   KEGG R01290

2. 5-Methyltetrahydrofolate:L-homocysteine S-methyltransferase (MNXR3495_i), EC 2.1.1.13, 2.1.1.14
   L-methionine zwitterion + (6S)-5,6,7,8-tetrahydrofolate ⇌ homocysteine zwitterion + 5-methyltetrahydrofolate(2-)  (intracellular)
   Genes: A79E_4786 or A79E_2088 or A79E_2618 or A79E_3975 or A79E_4863
   KEGG R00946

3. L-cystathionine L-homocysteine-lyase (deaminating; pyruvate-forming) (MNXR1361_i), EC 4.4.1.8
   H2O + L-cystathionine dizwitterion ⇌ homocysteine zwitterion + NH4(+) + pyruvate  (intracellular)
   Genes: A79E_0694 or A79E_2726
   KEGG R01286

4. 5-Methyltetrahydropteroyltri-L-glutamate:L-homocysteine S-methyltransferase (MNXR7613_i), EC 2.1.1.14
   homocysteine zwitterion + 5-methyltetrahydropteroyltri-L-glutamate(4-) ⇌ tetrahydropteroyltri-L-glutamate(4-) + L-methionine zwitterion  (intracellular)
   Genes: A79E_2088 or A79E_2618 or A79E_4863 or A79E_3975 or A79E_4786
   KEGG R04405

5. R07396 (MNXR32571_i), EC 2.6.1.2, 2.6.1.42, 2.6.1.5, 2.6.1.57, 2.6.1.6, 2.6.1.73
   4-methylthio-2-oxobutanoate + L-glutamate ⇌ 2-oxoglutarate + L-methionine zwitterion  (intracellular)
   Genes: A79E_2804 or A79E_2800 or A79E_4749
   KEGG R07396

6. ATP:L-methionine S-adenosyltransferase (MNXR3487_i), EC 2.5.1.6
   H2O + ATP + L-methionine zwitterion ⇌ diphosphate(3-) + S-adenosyl-L-methionine + phosphate  (intracellular)
   Genes: A79E_0743
   KEGG R00177

7. S-adenosyl-L-methionine carboxy-lyase [(5-deoxy-5-adenosyl)(3-aminopropyl)methylsulfonium-forming] (MNXR484_i), EC 4.1.1.50
   H(+) + S-adenosyl-L-methionine ⇌ CO(2) + S-adenosylmethioninaminium  (intracellular)
   Genes: A79E_4172
   KEGG R00178

8. S-adenosylmethioninamine:putrescine 3-aminopropyltransferase (MNXR4892_i), EC 2.5.1.16
   H(+) + spermidine(3+) + 5'-S-methyl-5'-thioadenosine ⇌ putrescine + S-adenosylmethioninaminium  (intracellular)
   Genes: A79E_4171
   KEGG R01920

9. S-adenosylmethioninamine:spermidine 3-aminopropyltransferase (MNXR4895_i), EC 2.5.1.16, 2.5.1.22
   H(+) + 5'-S-methyl-5'-thioadenosine + spermine(4+) ⇌ spermidine(3+) + S-adenosylmethioninaminium  (intracellular)
   Genes: A79E_4171
   KEGG R02869

10. S-Adenosyl-L-methionine:DNA (cytosine-5-)-methyltransferase (MNXR59724_i), EC 2.1.1.37
   H(+) + a DNA 5-methylcytosine + S-adenosyl-L-homocysteine ⇌ DNA-Cytosines + S-adenosyl-L-methionine  (intracellular)
   Genes: A79E_1803 or A79E_4451
   KEGG R04858

11. S-Adenosyl-L-methionine:L-homocysteine S-methyltransferase (MNXR2929_i), EC 2.1.1.-, 2.1.1.10
   H(+) + S-adenosyl-L-homocysteine + L-methionine zwitterion ⇌ homocysteine zwitterion + S-adenosyl-L-methionine  (intracellular)
   Genes: A79E_3975 or A79E_2088 or A79E_2618 or A79E_4786 or A79E_4863
   KEGG R00650

12. S-Adenosyl-L-homocysteine hydrolase (MNXR578_i), EC 3.3.1.1
   S-adenosyl-L-homocysteine + H2O ⇌ homocysteine zwitterion + adenosine  (intracellular)
   Genes: A79E_1644
   KEGG R00192

13. S-(5-deoxy-D-ribos-5-yl)-L-homocysteine homocysteine-lyase [(4S)-4,5-dihydroxypentan-2,3-dione-forming] (MNXR4623_i), EC 4.4.1.21
   homocysteine zwitterion + (S)-4,5-dihydroxypentane-2,3-dione ⇌ S-(5-deoxy-D-ribos-5-yl)-L-homocysteine zwitterion  (intracellular)
   Genes: A79E_1079
   KEGG R01291

14. S-Adenosyl-L-homocysteine homocysteinylribohydrolase (MNXR579_i), EC 3.2.2.9
   adenine + S-(5-deoxy-D-ribos-5-yl)-L-homocysteine zwitterion ⇌ S-adenosyl-L-homocysteine + H2O  (intracellular)
   Genes: A79E_4116
   KEGG R00194

15. Trimethylaminoacetate:L-homosysteine S-methyltransferase (MNXR949_i), EC 2.1.1.5
   homocysteine zwitterion + betaine ⇌ N,N-dimethylglycine zwitterion + L-methionine zwitterion  (intracellular)
   Genes: A79E_2088 or A79E_2618 or A79E_3975 or A79E_4786 or A79E_4863
   KEGG R02821

16. L-Methionine:oxygen oxidoreductase (deaminating) (MNXR10201_i), EC 1.4.3.2
   H2O + dioxygen + L-methionine zwitterion ⇌ NH4(+) + hydrogen peroxide + 4-methylthio-2-oxobutanoate  (intracellular)
   Genes: A79E_2800 or A79E_2804 or A79E_4749
   KEGG R00648

17. 1,2-dihydroxy-5-(methylthio)pent-1-en-3-one:oxygen oxidoreductase (formate-forming) (MNXR57228_i), EC 1.13.11.54
   H(+) + 4-methylthio-2-oxobutanoate + formate ⇌ dioxygen + 1,2-dihydroxy-3-keto-5-methylthiopentene  (intracellular)
   Genes: A79E_3597
   KEGG R07364

18. 1,2-dihydroxy-5-(methylthio)pent-1-en-3-one:oxygen oxidoreductase (formate- and CO-forming) (MNXR60401_i), EC 1.13.11.53
   H(+) + dioxygen + 1,2-dihydroxy-3-keto-5-methylthiopentene ⇌ H(+) + 3-(methylthio)propionate + carbon monoxide(1+) + formate  (intracellular)
   Genes: A79E_3597
   KEGG R07363

19. 2-hydroxy-5-(methylthio)-3-oxopent-1-enyl phosphate phosphohydrolase (MNXR57244_i), EC 3.1.3.77, 3.1.3.87
   H2O + 5-(methylsulfanyl)-2,3-dioxopentyl phosphate(2-) ⇌ H(+) + 1,2-dihydroxy-3-keto-5-methylthiopentene + phosphate  (intracellular)
   Genes: A79E_3596
   KEGG R07394, R07395

20. L-Cystine L-Cysteine-lyase (deaminating) (MNXR1351_i), EC 4.4.1.1, 4.4.1.8
   H2O + L-cystine zwitterion ⇌ NH4(+) + pyruvate + 3-disulfanyl-L-alanine zwitterion  (intracellular)
   Genes: A79E_0694 or A79E_2726
   KEGG R02408

21. D-cysteine sulfide-lyase (deaminating; pyruvate-forming) (MNXR33930_i), EC 4.4.1.15
   H2O + D-cysteine zwitterion ⇌ H(+) + NH4(+) + pyruvate + hydrogen sulfide  (intracellular)
   Genes: A79E_1814
   KEGG R01874

22. O3-acetyl-L-serine:hydrogen-sulfide 2-amino-2-carboxyethyltransferase (MNXR30965_i), EC 2.5.1.47, 2.5.1.49, 2.5.1.65, 4.2.99.8
   acetate + L-cysteine zwitterion ⇌ O-acetyl-L-serine zwitterion + hydrogen sulfide  (intracellular)
   Genes: A79E_1331 or A79E_1339 or A79E_3874
   KEGG R00897

23. acetyl-CoA:L-serine O-acetyltransferase (MNXR4808_i), EC 2.3.1.30
   CoA + O-acetyl-L-serine zwitterion ⇌ acetyl-CoA(4-) + L-serine  (intracellular)
   Genes: A79E_0164
   KEGG R00586

24. L-Serine hydro-lyase (MNXR4815_i), EC 4.3.1.17
   2-aminoacrylic acid + H2O ⇌ L-serine  (intracellular)
   Genes: A79E_0957 or A79E_1903
   KEGG R00590

25. O3-Acetyl-L-serine acetate-lyase (adding hydrogen sulfide) (MNXR1354_i), EC 2.5.1.47, 2.5.1.48
   H(+) + S-sulfo-L-cysteine + acetate ⇌ trioxidosulfanidosulfate(1-) + O-acetyl-L-serine zwitterion  (intracellular)
   Genes: A79E_1331
   KEGG R03132

26. 3-Mercaptopyruvate:cyanide sulfurtransferase (MNXR5885_i), EC 2.8.1.2
   pyruvate + trioxidosulfanidosulfate(1-) ⇌ 3-mercaptopyruvate + HSO(3)(-)  (intracellular)
   Genes: A79E_1250 or A79E_2973
   KEGG R03105

27. 3-Mercaptolactate:NAD+ oxidoreductase (MNXR31849_i), EC 1.1.1.27
   H(+) + NADH(2-) + 3-mercaptopyruvate ⇌ NAD(+) + 3-Mercaptolactate  (intracellular)
   Genes: A79E_2596
   KEGG R03104

28. L-Homoserine:NAD+ oxidoreductase (MNXR3044_i), EC 1.1.1.3
   H(+) + NADH(2-) + L-aspartate 4-semialdehyde ⇌ L-homoserine zwitterion + NAD(+)  (intracellular)
   Genes: A79E_4289 or A79E_4954
   KEGG R01773

29. L-homoserine:NADP+ oxidoreductase (MNXR3045_i), EC 1.1.1.3
   H(+) + L-aspartate 4-semialdehyde + NADPH ⇌ L-homoserine zwitterion + NADP(+)  (intracellular)
   Genes: A79E_4289 or A79E_4954
   KEGG R01775

30. Succinyl-CoA:L-homoserine O-succinyltransferase (MNXR3051_i), EC 2.3.1.46
   CoA + O-succinyl-L-homoserinate(1-) ⇌ L-homoserine zwitterion + succinyl-CoA(5-)  (intracellular)
   Genes: A79E_4791
   KEGG R01777

31. L-Aspartate-4-semialdehyde:NADP+ oxidoreductase (phosphorylating) (MNXR832_i), EC 1.2.1.11
   H(+) + 4-phosphonato-L-aspartic acid(2-) + NADPH ⇌ L-aspartate 4-semialdehyde + NADP(+) + phosphate  (intracellular)
   Genes: A79E_0315 or A79E_2461
   KEGG R02291

32. L-Cysteine hydrogen-sulfide-lyase (deaminating; pyruvate-forming) (MNXR32753_i), EC 4.1.99.1, 4.4.1.1, 4.4.1.8
   H2O + L-cysteine zwitterion ⇌ H(+) + NH4(+) + pyruvate + hydrogen sulfide  (intracellular)
   Genes: A79E_0694 or A79E_2726
   KEGG R00782

33. ATP:L-aspartate 4-phosphotransferase (MNXR861_i), EC 2.7.2.4
   ATP + L-aspartate(1-) ⇌ 4-phosphonato-L-aspartic acid(2-) + ADP  (intracellular)
   Genes: A79E_4289 or A79E_4780 or A79E_4954
   KEGG R00480

34. S-methyl-5-thio-D-ribulose-1-phosphate hydro-lyase (MNXR3469_i), EC 4.2.1.109
   H2O + 5-(methylsulfanyl)-2,3-dioxopentyl phosphate(2-) ⇌ S-methyl-5-thio-D-ribulose 1-phosphate(2-)  (intracellular)
   Genes: A79E_3606
   KEGG R07392

35. 5-Methylthio-5-deoxy-D-ribose-1-phosphate ketol-isomerase (MNXR3650_i), EC 5.3.1.23
   S-methyl-5-thio-alpha-D-ribose 1-phosphate(2-) ⇌ S-methyl-5-thio-D-ribulose 1-phosphate(2-)  (intracellular)
   Genes: A79E_3613
   KEGG R04420

36. ATP:S5-methyl-5-thio-D-ribose 1-phosphotransferase (MNXR55736_i), EC 2.7.1.100
   H(+) + S-methyl-5-thio-alpha-D-ribose 1-phosphate(2-) + ADP ⇌ ATP + 5-S-methyl-5-thio-alpha-D-ribofuranose  (intracellular)
   Genes: A79E_3614
   KEGG R04143

37. Methylthioadenosine methylthioribohydrolase (MNXR55735_i), EC 3.2.2.16, 3.2.2.9
   adenine + 5-S-methyl-5-thio-alpha-D-ribofuranose ⇌ 5'-S-methyl-5'-thioadenosine + H2O  (intracellular)
   Genes: A79E_4116
   KEGG R01401

Genes: A79E_0713, A79E_4289, A79E_4780, A79E_4954, A79E_0315, A79E_2461, A79E_2804, A79E_2800, A79E_4749, A79E_3597, A79E_3606, A79E_3613, A79E_3614, A79E_4116, A79E_4171, A79E_4172, A79E_4786, A79E_2088, A79E_2618, A79E_3975, A79E_4863, A79E_0694, A79E_2726, A79E_0743, A79E_1644, A79E_1803, A79E_4451, A79E_1079, A79E_3596, A79E_1331, A79E_1339, A79E_3874, A79E_0164, A79E_0957, A79E_1903, A79E_1814, A79E_1250, A79E_2973, A79E_2596, A79E_4791